One subsystem of Desulfovibrio_8 (cgj-tang/MAMBO_MCMC_run), a genome-scale metabolic model of an organism or community that the file does not name: 11 reactions and 11 genes.
The model file names no subsystems; reactions are grouped by the subsystem or pathway that their identifiers have in BiGG, VMH, KEGG or MetaCyc, so a group may be only a fragment of its pathway.

- H2O + L-histidinol-phosphate → Phosphate + H+ + L-Histidinol in the cytosol_0. L-Histidinol-phosphate phosphohydrolase (EC 3.1.3.15), encoded by (kb|g.3574.peg.3192) or (kb|g.3574.peg.2264).
- NAD + L-Histidinol ⇌ NADH + H+ + L-Histidinal in the cytosol_0. L-Histidinol:NAD+ oxidoreductase (EC 1.1.1.23), encoded by kb|g.3574.peg.2384.
- H2O + NAD + L-Histidinal → NADH + 2 H+ + L-Histidine in the cytosol_0. L-Histidinal:NAD+ oxidoreductase (EC 1.1.1.23), encoded by kb|g.3574.peg.2384.
- H2O + NAD + Imidazole acetaldehyde → NADH + 2 H+ + 4-Imidazoleacetate in the cytosol_0. Imidazole acetaldehyde:NAD+ oxidoreductase (EC 1.2.1.3), encoded by kb|g.3574.peg.2879.
- 2-Oxoglutarate + L-histidinol-phosphate ⇌ L-Glutamate + imidazole acetol-phosphate in the cytosol_0. 5-Amino-2-oxopentanoate:2-oxoglutarate aminotransferase (EC 2.6.1.9), encoded by (kb|g.3574.peg.3342) and (kb|g.3574.peg.3342).
- ATP + PRPP → PPi + Phosphoribosyl-ATP in the cytosol_0. 1-(5-Phospho-D-ribosyl)-ATP:pyrophosphate phosphoribosyl-transferase (EC 2.4.2.17), encoded by kb|g.3574.peg.1365.
- H2O + Phosphoribosyl-ATP → PPi + Phosphoribosyl-AMP in the cytosol_0. Phosphoribosyl-ATP pyrophosphohydrolase (EC 3.6.1.31), encoded by unknown gene and (kb|g.3574.peg.1896).
- H2O + Phosphoribosyl-AMP ⇌ phosphoribosylformiminoaicar-phosphate in the cytosol_0. 1-(5-phospho-D-ribosyl)-AMP 1,6-hydrolase (EC 3.5.4.19), encoded by unknown gene and (kb|g.3574.peg.1896).
- phosphoribosylformiminoaicar-phosphate ⇌ phosphoribulosylformimino-AICAR-phosphate in the cytosol_0. N-(5'-Phospho-D-ribosylformimino)-5-amino-1- (EC 5.3.1.16), encoded by kb|g.3574.peg.2852.
- L-Glutamine + phosphoribulosylformimino-AICAR-phosphate → L-Glutamate + H+ + D-erythro-imidazol-glycerol-phosphate + AICAR in the cytosol_0. Imidazole-glycerol-3-phosphate synthase (EC 2.4.2.-, 4.1.3.-, 4.3.2.10), encoded by (kb|g.3574.peg.1213) and (kb|g.3574.peg.1958).
- D-erythro-imidazol-glycerol-phosphate → H2O + imidazole acetol-phosphate in the cytosol_0. D-erythro-1-(Imidazol-4-yl)glycerol 3-phosphate hydro-lyase (EC 4.2.1.19), encoded by kb|g.3574.peg.2458.

Genes: kb|g.3574.peg.3192, kb|g.3574.peg.2264, kb|g.3574.peg.2879, kb|g.3574.peg.1896, kb|g.3574.peg.2852, kb|g.3574.peg.3342, kb|g.3574.peg.2384, kb|g.3574.peg.2458, kb|g.3574.peg.1365, kb|g.3574.peg.1213, kb|g.3574.peg.1958

Subsystem: Histidine metabolism